One subsystem of AGORA2 Escherichia coli P0299438 2, a genome-scale metabolic model of Escherichia coli P0299438 2, version 2.01: 12 reactions and 7 genes.

1. Cytosine Deaminase, EC 3.5.4.1
   cytosine + H2O + H+ → Ammonium + uracil  (cytosol)
   Genes: ECP02994382_RS05950
   Rhea 20608; KEGG R00974; MetaNetX MNXR96927

2. Pyrimidine-Nucleoside Phosphorylase (Uracil), EC 2.4.2.2, 2.4.2.3
   phosphate + Uridine ⇌ alpha-D-Ribose 1-phosphate + uracil  (cytosol)
   Genes: ECP02994382_RS20310
   Rhea 24391; KEGG R01876; MetaNetX MNXR103377

3. DUTP Diphosphatase, EC 3.6.1.-, 3.6.1.23, 3.6.1.9
   dUTP + H2O → dUMP + H+ + Diphosphate  (cytosol)
   Genes: ECP02994382_RS19045
   Rhea 10251; KEGG R02100; MetaNetX MNXR97822

4. 5-Nucleotidase (dUMP), EC 3.1.3.5, 3.1.3.89
   dUMP + H2O → Deoxyuridine + phosphate  (cytosol)
   Genes: ECP02994382_RS06665 or ECP02994382_RS14500
   Rhea 29358; KEGG R02102; MetaNetX MNXR102028

5. 5-Methylcytosine aminohydrolase, EC 3.5.4.1
   5-Methylcytosine + H2O + H+ → Ammonium + Thymine  (cytosol)
   Genes: ECP02994382_RS05950
   MetaNetX MNXR83288

6. Thymidine Phosphorylase, EC 2.4.2.2, 2.4.2.4
   phosphate + Thymidine ⇌ 2-Deoxy-D-ribose 1-phosphate + Thymine  (cytosol)
   Genes: ECP02994382_RS23175
   KEGG R01570; MetaNetX MNXR104887

7. 5-Nucleotidase (UMP), EC 3.1.3.5
   H2O + UMP → phosphate + Uridine  (cytosol)
   Genes: ECP02994382_RS06665
   Rhea 29362; KEGG R00963; MetaNetX MNXR102032

8. 5-Nucleotidase (dCMP), EC 3.1.3.5, 3.1.3.89
   dCMP + H2O → Deoxycytidine + phosphate  (cytosol)
   Genes: ECP02994382_RS06665
   Rhea 29366; KEGG R01664; MetaNetX MNXR102033

9. Deoxycytidine Deaminase, EC 3.5.4.5
   Deoxycytidine + H2O + H+ → Deoxyuridine + Ammonium  (cytosol)
   Genes: ECP02994382_RS11205
   Rhea 13436; KEGG R02485; MetaNetX MNXR97207

10. 5-Nucleotidase (CMP), EC 3.1.3.5, 3.1.3.91
   CMP + H2O → Cytidine + phosphate  (cytosol)
   Genes: ECP02994382_RS06665
   Rhea 29370; KEGG R00511; MetaNetX MNXR102034

11. Cytidine Deaminase, EC 3.5.4.5
   Cytidine + H2O + H+ → Ammonium + Uridine  (cytosol)
   Genes: ECP02994382_RS11205
   Rhea 16072; KEGG R01878; MetaNetX MNXR97039

12. 5-Nucleotidase (dTMP), EC 3.1.3.35, 3.1.3.5, 3.1.3.89
   dTMP + H2O → phosphate + Thymidine  (cytosol)
   Genes: ECP02994382_RS06665
   Rhea 11083; KEGG R01569; MetaNetX MNXR102035

Subsystem: Pyrimidine catabolism